Tetrahydrobiopterin metabolism in Streptococcus agalactiae BSU447
Subsystem of AGORA2 Streptococcus agalactiae BSU447, a genome-scale metabolic model of Streptococcus agalactiae BSU447, version 2.01. It holds 3 reactions and 3 genes.

reaction | equation | compartment | EC | gene rule | PMID
DHPR: 6, 7-Dihydropteridine Reductase | 6,7-dihydrobiopterin + H+ + NADH -> NAD+ + 5,6,7,8-tetrahydrobiopterin | cytosol | 1.5.1.34 | SAG0096_RS120575 or SAG0096_RS115020 | -
GTPCI: GTP Cyclohydrolase I | GTP + H2O -> 7,8-dihydroneopterin 3-triphosphate(4-) + Formate + H+ | cytosol | 3.5.4.16 | 1105280.3.259_1.peg | -
r0398: NADPH:6, 7-Dihydropteridine Oxidoreductase Ec:1.5.1.34 | 6,7-dihydrobiopterin + H+ + NADPH -> NADP+ + 5,6,7,8-tetrahydrobiopterin | cytosol | - | SAG0096_RS120575 or SAG0096_RS115020 | -